Transport in Clostridium sp. CAG:914
Subsystem of 1262846.0 (lanl/friendlyNets), a genome-scale metabolic model of Clostridium sp. CAG:914. It holds 61 reactions and 4 genes.
The model file names no subsystems; reactions are grouped by the subsystem or pathway that their identifiers have in BiGG, VMH, KEGG or MetaCyc, so a group may be only a fragment of its pathway.

reaction | equation | compartment | EC | gene rule | PMID
rxn10344_c0: Lead (Pb+2) ABC transporter | Pb [cytosol] + H2O [cytosol] + ATP [cytosol] → ADP [cytosol] + Pb [extracellular space] + Phosphate [cytosol] + H+ [cytosol] | several | - | CDE95411.1 or CDE96030.1 or CDE95224.1 | -
rxn05516_c0: Cadmium-translocating P-type ATPase | Cd2+ [cytosol] + H2O [cytosol] + ATP [cytosol] → Cd2+ [extracellular space] + ADP [cytosol] + Phosphate [cytosol] + H+ [cytosol] | several | 3.6.3.3, 3.6.3.46, 3.A.3.-.- | CDE95411.1 or CDE96030.1 or CDE95224.1 | -
rxn08715_c0: Mercury (Hg+2) ABC transporter (periplasm) | Hg2+ [cytosol] + H2O [cytosol] + ATP [cytosol] → Hg2+ [extracellular space] + ADP [cytosol] + Phosphate [cytosol] + H+ [cytosol] | several | - | CDE95411.1 or CDE96030.1 or CDE95224.1 | -
rxn05319_c0: H2Ot5 | H2O [cytosol] → H2O [extracellular space] | several | - | - | -
rxn08924_c0: Mg2+-importing ATPase | Mg [extracellular space] + H2O [cytosol] + ATP [cytosol] → Mg [cytosol] + ADP [cytosol] + Phosphate [cytosol] + H+ [cytosol] | several | 3.6.3.2, 7.2.2.m | - | -
rxn05195_c0: ATP phosphohydrolase (ferric-ion-transporting) | fe3 [extracellular space] + H2O [cytosol] + ATP [cytosol] → fe3 [cytosol] + ADP [cytosol] + Phosphate [cytosol] + H+ [cytosol] | several | 3.6.3.30, 7.2.2.e | - | -
rxn05467_c0: CO2 transporter via diffusion | CO2 [extracellular space] ⇌ CO2 [cytosol] | several | - | - | -
rxn12549_c0: 4-Hydroxybenzoate transport via proton symport | H+ [extracellular space] + 4-Hydroxybenzoate [extracellular space] → 4-Hydroxybenzoate [cytosol] + H+ [cytosol] | several | - | - | -
rxn05497_c0: AMP transport in/out via proton symport | AMP [extracellular space] + H+ [extracellular space] → AMP [cytosol] + H+ [cytosol] | several | - | - | -
rxn10832_c0: CoA transporter | CoA [extracellular space] → CoA [cytosol] | several | - | - | -
rxn12627_c0: Glycogen transport via proton symport | H+ [extracellular space] + Glycogen [extracellular space] → Glycogen [cytosol] + H+ [cytosol] | several | - | - | -
rxn05514_c0: calcium transport in/out via proton antiporter | Ca2+ [extracellular space] + H+ [cytosol] → Ca2+ [cytosol] + H+ [extracellular space] | several | 2.A.19.-.- | - | -
rxn08680_c0: GTP transport via diffusion (extracellular to periplasm) | GTP [extracellular space] → GTP [cytosol] | several | - | - | -
rxn05243_c0: Branched chain amino acid:H+ symporter (Leucine) | H+ [extracellular space] + L-Leucine [extracellular space] → H+ [cytosol] + L-Leucine [cytosol] | several | - | - | -
rxn09389_c0: zinc (Zn+2) transport out via proton antiport (periplasm) | Zn2+ [extracellular space] + H+ [cytosol] → Zn2+ [cytosol] + H+ [extracellular space] | several | - | - | -
rxn05722_c0: Trimetaphosphate transport in via proton symport | H+ [extracellular space] + Thiamine phosphate [extracellular space] → Thiamine phosphate [cytosol] + H+ [cytosol] | several | - | - | -
rxn05535_c0: oligopeptide-transporting ATPase | H2O [cytosol] + ATP [cytosol] + Gly-Met [extracellular space] → ADP [cytosol] + Phosphate [cytosol] + H+ [cytosol] + Gly-Met [cytosol] | several | 3.6.3.23, 3.A.1.5.- | - | -
rxn09689_c0: Transport of 7,8-diaminononanoate, extracellular | 7-8-Diaminononanoate [cytosol] + H+ [cytosol] → H+ [extracellular space] + 7-8-Diaminononanoate [extracellular space] | several | - | - | -
rxn09696_c0: S-adenosylmethionine permease SAM3 | S-Adenosyl-L-methionine [extracellular space] + H+ [extracellular space] → S-Adenosyl-L-methionine [cytosol] + H+ [cytosol] | several | - | - | -
rxn05244_c0: Branched chain amino acid:H+ symporter (Isoleucine) | H+ [extracellular space] + L-Isoleucine [extracellular space] → H+ [cytosol] + L-Isoleucine [cytosol] | several | - | - | -
rxn09686_c0: dTTP reversible uniport | TTP [extracellular space] → TTP [cytosol] | several | - | - | -
rxn05547_c0: oligopeptide-transporting ATPase | H2O [cytosol] + ATP [cytosol] + Gly-Gln [extracellular space] → ADP [cytosol] + Phosphate [cytosol] + H+ [cytosol] + Gly-Gln [cytosol] | several | 3.6.3.23, 3.A.1.5.- | - | -
rxn10421_c0: 4-Aminobenzoate mitochondrial transport via symport | H+ [extracellular space] + ABEE [extracellular space] → H+ [cytosol] + ABEE [cytosol] | several | - | - | -
rxn05645_c0: riboflavin transport in via proton symport | H+ [extracellular space] + Riboflavin [extracellular space] → H+ [cytosol] + Riboflavin [cytosol] | several | - | - | -
rxn05148_c0: Heme transport via ABC system | H2O [cytosol] + ATP [cytosol] + Heme [extracellular space] → ADP [cytosol] + Phosphate [cytosol] + Heme [cytosol] + H+ [cytosol] | several | - | - | -
rxn05525_c0: CMP transport in/out via proton symport | CMP [extracellular space] + H+ [extracellular space] → CMP [cytosol] + H+ [cytosol] | several | - | - | -
rxn05299_c0: HISt2 | H+ [extracellular space] + L-Histidine [extracellular space] → H+ [cytosol] + L-Histidine [cytosol] | several | - | - | -
rxn09702_c0: GABA-specific permease | H+ [extracellular space] + 5-Aminolevulinate [extracellular space] → H+ [cytosol] + 5-Aminolevulinate [cytosol] | several | - | - | -
rxn08854_c0: L-lysine transport in via proton symport (periplasm) | L-Lysine [extracellular space] + H+ [extracellular space] → L-Lysine [cytosol] + H+ [cytosol] | several | - | - | -
rxn05663_c0: L-tryptophan transport in via proton symport | L-Tryptophan [extracellular space] + H+ [extracellular space] → L-Tryptophan [cytosol] + H+ [cytosol] | several | 2.A.3.1.- | - | -
rxn13360_c0: NADP transporter | NADP [extracellular space] → NADP [cytosol] | several | - | - | -
rxn05579_c0: Glycine betaine transport via proton symport, reversible | H+ [extracellular space] + BET [extracellular space] → H+ [cytosol] + BET [cytosol] | several | 2.A.1.6.- | - | -
rxn05717_c0: Tripolyphosphate transport in via proton symport | H+ [extracellular space] + Triphosphate [extracellular space] → H+ [cytosol] + Triphosphate [cytosol] | several | - | - | -
rxn05618_c0: manganese transport in via proton symport | Mn2+ [extracellular space] + H+ [extracellular space] → Mn2+ [cytosol] + H+ [cytosol] | several | 2.A.55.-.- | - | -
rxn08241_c0: cobalt (Co+2) transport via diffusion (extracellular to periplasm) | Co2+ [extracellular space] → Co2+ [cytosol] | several | - | - | -
rxn05652_c0: spermidine transport in via proton antiport | H+ [cytosol] + Spermidine [extracellular space] → H+ [extracellular space] + Spermidine [cytosol] | several | - | - | -
rxn05544_c0: oligopeptide-transporting ATPase | H2O [cytosol] + ATP [cytosol] + Ala-Leu [extracellular space] → ADP [cytosol] + Phosphate [cytosol] + H+ [cytosol] + Ala-Leu [cytosol] | several | 3.6.3.23, 3.A.1.5.- | - | -
rxn09701_c0: Transport of 8-amino-7-oxononanoate, extracellular | H+ [extracellular space] + 8-Amino-7-oxononanoate [extracellular space] → H+ [cytosol] + 8-Amino-7-oxononanoate [cytosol] | several | - | - | -
rxn12647_c0: Dinucleoside transport (dATP) | dATP [extracellular space] → dATP [cytosol] | several | - | - | -
rxn05538_c0: Dipeptide transport via ABC system (gly-pro-L) | H2O [cytosol] + ATP [cytosol] + gly-pro-L [extracellular space] → ADP [cytosol] + Phosphate [cytosol] + H+ [cytosol] + gly-pro-L [cytosol] | several | 3.A.1.5.- | - | -
rxn05301_c0: TYRt6 | H+ [extracellular space] + L-Tyrosine [extracellular space] → H+ [cytosol] + L-Tyrosine [cytosol] | several | 2.A.3.1.- | - | -
rxn08304_c0: M-diaminopimelic acid ABC transport (periplasm) | H2O [cytosol] + ATP [cytosol] + meso-2,6-Diaminopimelate [extracellular space] → ADP [cytosol] + Phosphate [cytosol] + H+ [cytosol] + meso-2,6-Diaminopimelate [cytosol] | several | 7.4.2.- | - | -
rxn05596_c0: potassium transport out via proton antiport | H+ [cytosol] + K+ [extracellular space] → H+ [extracellular space] + K+ [cytosol] | several | 2.A.37.-.- | - | -
rxn05669_c0: L-valine transport in via proton symport | H+ [extracellular space] + L-Valine [extracellular space] → H+ [cytosol] + L-Valine [cytosol] | several | - | - | -
rxn05255_c0: folate transport via proton simport | H+ [extracellular space] + Folate [extracellular space] → H+ [cytosol] + Folate [cytosol] | several | - | - | -
rxn05546_c0: Dipeptide transport via ABC system (gly-asn) | H2O [cytosol] + ATP [cytosol] + gly-asn-L [extracellular space] → ADP [cytosol] + Phosphate [cytosol] + H+ [cytosol] + gly-asn-L [cytosol] | several | 3.A.1.5.- | - | -
rxn05306_c0: PHEt6 | L-Phenylalanine [extracellular space] + H+ [extracellular space] → L-Phenylalanine [cytosol] + H+ [cytosol] | several | 2.A.3.1.- | - | -
rxn07917_c0: 1,2 diacylglycerol transport via flipping (periplasm to cytoplasm, n-C18:0) | 1,2-Diacyl-sn-glycerol dioctadecanoyl [extracellular space] → 1,2-Diacyl-sn-glycerol dioctadecanoyl [cytosol] | several | - | - | -
rxn08676_c0: Reduced glutathione via ABC system (periplasm) | H2O [cytosol] + ATP [cytosol] + GSH [extracellular space] → ADP [cytosol] + Phosphate [cytosol] + GSH [cytosol] + H+ [cytosol] | several | 7.4.2.i | - | -
rxn30453_c0: 2-Aminoethylphosphonate transport via ABC system | H2O [cytosol] + ATP [cytosol] + Ciliatine [extracellular space] → Ciliatine [cytosol] + ADP [cytosol] + Phosphate [cytosol] + H+ [cytosol] | several | - | - | -
rxn08098_c0: D-alanyl-D-alanine (DalaDala) transport via ABC system (periplasm) | H2O [cytosol] + ATP [cytosol] + Ala-Ala [extracellular space] → ADP [cytosol] + Phosphate [cytosol] + H+ [cytosol] + Ala-Ala [cytosol] | several | 3.6.3.23 | - | -
rxn08233_c0: Chloride/proton antiport | H+ [cytosol] + 2 Cl- [extracellular space] → H+ [extracellular space] + 2 Cl- [cytosol] | several | - | - | -
rxn08921_c0: magnesium (Mg+2) transport in/out via proton antiport (periplasm) | 2 H+ [cytosol] + Mg [extracellular space] → 2 H+ [extracellular space] + Mg [cytosol] | several | - | - | -
rxn29260_c0: TRANS-RXNBWI-115525 | H+ [cytosol] + fe3 [extracellular space] → H+ [extracellular space] + fe3 [cytosol] | several | - | - | -
rxn08473_c0: Transport of Fe2+ | H+ [extracellular space] + Fe2+ [extracellular space] → H+ [cytosol] + Fe2+ [cytosol] | several | - | - | -
rxn10481_c0: Copper transport via ABC system | Cu2+ [extracellular space] + H2O [cytosol] + ATP [cytosol] → Cu2+ [cytosol] + ADP [cytosol] + Phosphate [cytosol] + H+ [cytosol] | several | - | CDE95411.1 or CDE96030.1 or CDE95224.1 | -
rxn05528_c0: Copper-transporting ATPase | H2O [cytosol] + ATP [cytosol] + Cu2+ [cytosol] → ADP [cytosol] + Phosphate [cytosol] + Cu2+ [extracellular space] + H+ [cytosol] | several | 3.6.3.-, 3.6.3.4, 3.A.3.-.- | CDE95411.1 or CDE96030.1 or CDE95224.1 | -
rxn08153_c0: arginine/ornithine antiporter (periplasm) | L-Arginine [extracellular space] + Ornithine [cytosol] ⇌ Ornithine [extracellular space] + L-Arginine [cytosol] | several | - | CDE95784.1 | -
rxn09048_c0: ornithine transport via diffusion (extracellular to periplasm) | Ornithine [extracellular space] → Ornithine [cytosol] | several | - | - | -
rxn14424_c0: cytochrome-aa oxidase (2 protons translocated) | cytochrome-aa-red [cytosol] + 0.5 O2 [cytosol] + 4 H+ [cytosol] → cytochrome-aa-ox [cytosol] + H2O [cytosol] + 2 H+ [extracellular space] | several | - | - | -
rxn14423_c0: cytochrome-aa reductase (menaquinol: 2 protons) | Menaquinol 8 [cytosol] + cytochrome-aa-ox [cytosol] → 2 H+ [extracellular space] + Menaquinone 8 [cytosol] + cytochrome-aa-red [cytosol] | several | - | - | -

Genes: CDE95411.1, CDE96030.1, CDE95224.1, CDE95784.1